AGORA2 Helicobacter pylori Hp H 34: genome-scale metabolic model of Helicobacter pylori Hp H 34 (version 2.01)
AGORA2 reconstructs the metabolism of human-associated microbes: drafts from KBase/ModelSEED refined with the DEMETER pipeline (Heinken et al. 2023, PMID 36658342).

The model has 1302 reactions, 1346 metabolites and 623 genes. Metabolites by compartment: cytoplasm 1118, extracellular 114, periplasm 114.
Reactions are grouped by the subsystem they have in other AGORA2 strains.

Subsystems (reactions, genes):
- Transport, periplasmatic: 220, 0
- Glycerophospholipid metabolism: 150, 34
- Exchange/demand reaction: 128, 109
- Fatty acid synthesis: 99, 6
- Nucleotide interconversion: 52, 28
- Cell wall biosynthesis: 35, 26
- Lipopolysaccharide biosynthesis: 31, 20
- Folate metabolism: 25, 21
- Arginine and proline metabolism: 24, 32
- Glycolysis/gluconeogenesis: 20, 19
- Ubiquinone and other terpenoid-quinone biosynthesis: 19, 8
- Pentose phosphate pathway: 19, 16
- Peptide metabolism: 18, 2
- Xenobiotics metabolism: 18, 10
- Valine, leucine, and isoleucine metabolism: 15, 8
- Citric acid cycle: 15, 15
- Glycine, serine, alanine, and threonine metabolism: 15, 17
- NAD metabolism: 15, 12
- Terpenoid backbone biosynthesis: 14, 9
- Lysine metabolism: 13, 17
- Tryptophan metabolism: 13, 21
- Methionine and cysteine metabolism: 13, 12
- Flavonoid, isoflavonoid, and polyphenol metabolism: 13, 8
- Vitamin B6 metabolism: 12, 13
- CoA synthesis: 11, 10
- Purine synthesis: 11, 6
- Vitamin B2 metabolism: 11, 10
- Purine catabolism: 10, 11
- Vitamin B12 metabolism: 10, 1
- Pyruvate metabolism: 10, 19
- Aminosugar metabolism: 10, 12
- Alanine and aspartate metabolism: 10, 10
- Miscellaneous: 10, 19
- Phenylalanine metabolism: 10, 12
- Fatty acid oxidation: 9, 7
- Pyrimidine synthesis: 9, 11
- Fructose and mannose metabolism: 9, 11
- Glutathione metabolism: 8, 5
- Biotin metabolism: 8, 8
- Heme synthesis: 8, 8
- Pyrimidine catabolism: 7, 6
- Respiration: 7, 7
- Glutamate metabolism: 7, 8
- Thiamine metabolism: 7, 11
- Tyrosine metabolism: 6, 7
- Pentose and glucuronate interconversions: 6, 7
- Propanoate metabolism: 6, 9
- Sulfur metabolism: 5, 7
- Urea cycle: 5, 8
- Nucleotide sugar metabolism: 4, 2
- Phenylpropanoid biosynthesis: 4, 2
- Drug metabolism: 4, 2
- Galactose metabolism: 4, 8
- Cholesterol metabolism: 4, 3
- O-glycan degradation: 4, 1
- Vitamin A metabolism: 4, 5
- Beta-alanine metabolism: 3, 4
- N-glycan degradation: 3, 3
- Bile acid metabolism: 3, 1
- Tetrahydrobiopterin metabolism: 3, 2
- Methane metabolism: 3, 2
- Inositol phosphate metabolism: 3, 4
- ROS detoxification: 3, 7
- Ascorbate and aldarate metabolism: 2, 3
- Zeatin biosynthesis: 2, 2
- Aminobenzoate degradation: 2, 2
- Nucleotide salvage pathway: 2, 3
- Atrazine degradation: 2, 2
- Oxidative phosphorylation: 2, 3
- Squalene and cholesterol synthesis: 2, 3
- tRNA Charging: 2, 3
- Glyoxylate and dicarboxylate metabolism: 2, 1
- Selenoamino acid metabolism: 2, 2
- Histidine metabolism: 2, 3
- Taurine and hypotaurine metabolism: 2, 4
- Histone phosphorylation: 2, 4
- Limonene and pinene degradation: 2, 2
- Unassigned: 2, 1
- Benzoate degradation: 1, 1
- Butanoate metabolism: 1, 2
- Carbon fixation pathways in prokaryotes: 1, 2
- Plant polysaccharide degradation: 1, 1
- Steroid metabolism: 1, 1
- Transport, extracellular: 1, 0
- C5-branched dibasic acid metabolism: 1, 2
- Geraniol degradation: 1, 2
- Sphingolipid metabolism: 1, 2
- Naphthalene degradation: 1, 1
- Cyanoamino acid metabolism: 1, 2
- Starch and sucrose metabolism: 1, 1
- Isoquinoline alkaloid biosynthesis: 1, 1
- Others: 1, 2
- CoA catabolism: 1, 1
- Bile acid synthesis: 1, 2
- Reactions with no subsystem: 1, 0